Valine, leucine, and isoleucine metabolism in Klebsiella pneumoniae UHKPC 52
Subsystem of AGORA2 Klebsiella pneumoniae UHKPC 52, a genome-scale metabolic model of Klebsiella pneumoniae UHKPC 52, version 2.01. It holds 36 reactions and 54 genes.
Reactions are grouped by the subsystem they have in other AGORA2 strains.

reaction | equation | compartment | EC | gene rule | PMID
23DHMPO: (R)-2,3-Dihydroxy-3-methylpentanoate:NADP+ oxidoreductase | (R)-2,3-Dihydroxy-3-methylpentanoate + NADP+ <-> (R)-3-Hydroxy-3-methyl-2-oxopentanoate + H+ + NADPH | cytoplasm | 1.1.1.86 | Y974_RS09775 or WP_002883178.1 or WP_002883178.1 or Y974_RS09775 | -
2AHBUTI: (S)-2-Aceto-2-hydroxybutanoate isomerase | (S)-2-Aceto-2-hydroxybutanoate <-> (R)-3-Hydroxy-3-methyl-2-oxopentanoate | cytoplasm | 1.1.1.86, 5.4.99.3 | WP_002883178.1 or Y974_RS09775 or WP_002883178.1 or Y974_RS09775 | -
ACOADH2: acyl-CoA dehydrogenase (Isobutiryl-CoA) | 2 isobutyryl-CoA(4-) + O2 -> 2 2-Methylprop-2-enoyl-CoA + 2 H2O | cytoplasm | 1.3.8.1 | Y974_RS20710 or Y974_RS05670 | -
AHCVL: L-2-aminohexanedioate:L-cysteine:L-valine ligase (AMP-forming, valine-inverting) | L-2-aminoadipate(1-) + 3 ATP + L-cysteine + H2O + L-valine <-> 3 AMP + delta(L-2-Aminoadipyl)-L-cysteinyl-D-valine + 3 H+ + 3 Diphosphate | cytoplasm | - | WP_002916600.1 | -
ALAM: (2S)-alpha-Leucine 2,3-aminomutase | L-leucine <-> (3R)-beta-Leucine | cytoplasm | - | WP_002893882.1 or Y974_RS17880 | -
DHAD1: dihydroxy-acid dehydratase (2,3-dihydroxy-3-methylbutanoate) | (R)-2,3-Dihydroxy-3-methylbutanoate -> 3-methyl-2-oxobutanoate + H2O | cytoplasm | 4.2.1.9 | Y974_RS09790 or WP_002883173.1 | -
3MOBS: 3-methyl-2-oxobutanoate synthase | 3-Carboxy-3-hydroxy-4-methylpentanoate + CoA + H+ <-> 3-methyl-2-oxobutanoate + Acetyl-CoA + H2O | cytoplasm | 2.3.3.13, 4.1.3.12 | WP_002914344.1 or Y974_RS16255 or WP_002888490.1 or Y974_RS06460 | -
VALTA: Valine Transaminase | 2-Oxoglutarate + L-valine <-> 3-methyl-2-oxobutanoate + L-glutamate | cytoplasm | 2.6.1.42, 2.6.1.6 | Y974_RS09795 | -
VPAMTr: Valine-pyruvate aminotransferase, reversible | Pyruvate + L-valine <-> 3-methyl-2-oxobutanoate + L-alanine | cytoplasm | 2.6.1.66 | Y974_RS11415 | -
ILETA: Isoleucine Transaminase | 2-Oxoglutarate + L-isoleucine <-> 3-methyl-2-oxopentanoate + L-glutamate | cytoplasm | 2.6.1.42 | Y974_RS09795 | -
OIVD3: 2-oxoisovalerate dehydrogenase (acylating; 3-methyl-2-oxopentanoate) | 3-methyl-2-oxopentanoate + CoA + NAD+ -> 2-methylbutanoyl-CoA(4-) + CO2 + NADH | cytoplasm | 1.2.1.25 | - | -
ACOAD20: (S)-2-methylbutanoyl-CoA:oxygen 2,3-oxidoreductase | 2 2-methylbutanoyl-CoA(4-) + O2 -> 2 2-methylcrotonoyl-CoA(4-) + 2 H2O | cytoplasm | 1.3.8.1 | Y974_RS05670 or Y974_RS20710 | -
LEUTA: Leucine Transaminase | 2-Oxoglutarate + L-leucine <-> 4-methyl-2-oxopentanoate + L-glutamate | cytoplasm | 2.6.1.42, 2.6.1.6, 2.6.1.67 | Y974_RS09795 | -
OIVD1r: 2-oxoisovalerate dehydrogenase (acylating; 4-methyl-2-oxopentaoate) | 4-methyl-2-oxopentanoate + CoA + NAD+ <-> CO2 + Isovaleryl-CoA + NADH | cytoplasm | 1.2.1.25 | - | -
ACOAD8: 3-Methylbutanoyl-CoA:(acceptor) 2,3-oxidoreductase | FAD + Isovaleryl-CoA <-> 3-methylbut-2-enoyl-CoA(4-) + FADH2 | cytoplasm | 1.3.8.4 | WP_004152018.1 or Y974_RS04885 or Y974_RS04895 or WP_004151338.1 | -
DHAD2: Dihydroxy-acid dehydratase (2,3-dihydroxy-3-methylpentanoate) | (R)-2,3-Dihydroxy-3-methylpentanoate -> 3-methyl-2-oxopentanoate + H2O | cytoplasm | 4.2.1.9 | Y974_RS09790 or WP_002883173.1 | -
HIBD: 3 hydroxyisobutyrate dehydrogenase | 3-hydroxy-2-methylpropanoate + NAD+ -> 2-methyl-3-oxopropanoate + H+ + NADH | cytoplasm | 1.1.1.31 | WP_002903955.1 or WP_004151610.1 or Y974_RS09440 or WP_071526697.1 or Y974_RS20985 or Y974_RS17590 or WP_004151610.1 or WP_002903955.1 | -
MMSAD1: methylmalonate-semialdehyde dehydrogenase | 2-methyl-3-oxopropanoate + CoA + NAD+ -> CO2 + NADH + Propanoyl-CoA | cytoplasm | 1.2.1.27 | Y974_RS07775 | -
IPMD2: (2R,3S)-3-methylmalate:NAD+ oxidoreductase | D-erythro-3-Methylmalate + NAD+ -> 2-Oxobutanoate + CO2 + NADH | cytoplasm | - | WP_002888487.1 or Y974_RS06465 | -
ACHBPL: (S)-2-Aceto-2-hydroxybutanoate pyruvate-lyase (carboxylating) | 2-Oxobutanoate + Hydroxy ethyl Thiamin diphosphate <-> (S)-2-Aceto-2-hydroxybutanoate + Thiamine diphosphate | cytoplasm | 2.2.1.6 | ((Y974_RS10730 or Y974_RS06445 or WP_002888536.1 or Y974_RS09800) and (Y974_RS06450 or Y974_RS10725 or Y974_RS09805)) or WP_002915043.1 or WP_004151180.1 | -
ACLS_a: pyruvatethiamin diphosphate acetaldehydetransferase | H+ + Pyruvate + Thiamine diphosphate -> CO2 + Hydroxy ethyl Thiamin diphosphate | cytoplasm | 2.2.1.6 | Y974_RS17505 or ((WP_002888536.1 or Y974_RS09800 or Y974_RS06445 or Y974_RS10730) and (Y974_RS10725 or Y974_RS06450 or Y974_RS09805)) or Y974_RS20960 or Y974_RS06270 or WP_002915043.1 or WP_004151180.1 or Y974_RS17505 | -
ACLS_b: 2-Acetolactate pyruvate-lyase (carboxylating) | (S)-2-Acetolactate + Thiamine diphosphate <-> Hydroxy ethyl Thiamin diphosphate + Pyruvate | cytoplasm | 2.2.1.6 | ((WP_002888536.1 or Y974_RS09800 or Y974_RS10730 or Y974_RS06445) and (Y974_RS09805 or Y974_RS06450 or Y974_RS10725)) or Y974_RS20960 or WP_004151180.1 or WP_002915043.1 | -
ACLS: acetolactate synthase | H+ + 2 Pyruvate -> (S)-2-Acetolactate + CO2 | cytoplasm | 2.2.1.6 | WP_002915043.1 or WP_004151180.1 | -
ALACI: (S)-2-Acetolactate isomerase | (S)-2-Acetolactate <-> 2-Oxo-3-hydroxyisovalerate | cytoplasm | 5.4.99.3, 1.1.1.86 | WP_002883178.1 or Y974_RS09775 | -
KARA3: ketol-acid reductoisomerase (2,3-dihydroxy-3-methylbutanoate) | (R)-2,3-Dihydroxy-3-methylbutanoate + NADP+ <-> 2-Oxo-3-hydroxyisovalerate + H+ + NADPH | cytoplasm | 1.1.1.86 | Y974_RS09775 or WP_002883178.1 or WP_002883178.1 or Y974_RS09775 | -
KARA1: ketol-acid reductoisomerase (2,3-dihydroxy-3-methylbutanoate) | (R)-2,3-Dihydroxy-3-methylbutanoate + NADP+ <-> (S)-2-Acetolactate + H+ + NADPH | cytoplasm | 1.1.1.86 | WP_002883178.1 or Y974_RS09775 or Y974_RS09775 or WP_002883178.1 | -
LPAMS: Lipoamide synthase | S-Acetyldihydrolipoamide + Thiamine diphosphate -> Hydroxy ethyl Thiamin diphosphate + lipoamide | cytoplasm | 1.2.4.1 | Y974_RS06270 | -
IPMDr: 3-isopropylmalate dehydrogenase (EC 1.1.1.85) | 3-Carboxy-2-hydroxy-4-methylpentanoate + NAD+ <-> 3-Carboxy-4-methyl-2-oxopentanoate + H+ + NADH | cytoplasm | 1.1.1.85 | Y974_RS06465 or WP_002888487.1 or Y974_RS06465 or WP_002888487.1 | -
OMCDC: 2-Oxo-4-methyl-3-carboxypentanoate decarboxylation | 3-Carboxy-4-methyl-2-oxopentanoate + H+ -> 4-methyl-2-oxopentanoate + CO2 | cytoplasm | 1.1.1.85 | Y974_RS06465 or WP_002888487.1 | -
IPPMIa: 3-isopropylmalate dehydratase | 3-Carboxy-2-hydroxy-4-methylpentanoate <-> 2-Isopropylmaleate + H2O | cytoplasm | 4.2.1.33 | Y974_RS00450 or Y974_RS06475 or WP_002888481.1 or WP_002888484.1 or Y974_RS06470 or ((WP_002888481.1 or Y974_RS06475 or Y974_RS00450) and (Y974_RS06470 or WP_002888484.1)) | -
IPPMIb: 2-isopropylmalate hydratase | 2-Isopropylmaleate + H2O <-> 3-Carboxy-3-hydroxy-4-methylpentanoate | cytoplasm | 4.2.1.33 | Y974_RS00450 or WP_002888481.1 or Y974_RS06475 or WP_002888484.1 or Y974_RS06470 or ((Y974_RS06470 or WP_002888484.1) and (Y974_RS00450 or WP_002888481.1 or Y974_RS06475)) | -
MACCOAT: 2-Methylacetyl-CoA thiolase | 2-methylacetoacetyl-CoA(4-) + CoA -> Acetyl-CoA + Propanoyl-CoA | cytoplasm | 2.3.1.16 | Y974_RS22720 or Y974_RS15070 or Y974_RS20990 or Y974_RS09445 or WP_004151639.1 or Y974_RS17585 | -
MMCOAHL: (2R,3S)-2-methylmalyl-CoA hydro-lyase (2-methylfumaryl-CoA-forming) | L-erythro-3-Methylmalyl-CoA <-> H2O + H+ + Mesaconyl-CoA | cytoplasm | - | Y974_RS17590 or Y974_RS09440 | -
MMSAD2: methylmalonate-semialdehyde dehydrogenase (propanol) | CoA + NAD+ + Propanal -> H+ + NADH + Propanoyl-CoA | cytoplasm | 1.2.1.27 | Y974_RS15335 | -
MMSAD3: methylmalonate-semialdehyde dehydrogenase (malonic semialdehyde) | CoA + 3-oxopropanoate + NAD+ -> Acetyl-CoA + CO2 + NADH | cytoplasm | 1.2.1.27 | Y974_RS07775 | -
OCOAT1: 3-oxoacid CoA-transferase (Succinyl-CoA: acetoacetate) | Acetoacetate + Succinyl-CoA -> Acetoacetyl-CoA + Succinate | cytoplasm | 2.8.3.5 | Y974_RS20995 or Y974_RS21000 | -

Genes: Y974_RS09775, WP_002883178.1, WP_002914344.1, Y974_RS16255, WP_002888490.1, Y974_RS06460, Y974_RS10730, Y974_RS06445, WP_002888536.1, Y974_RS09800, Y974_RS06450, Y974_RS10725, Y974_RS09805, WP_002915043.1, WP_004151180.1, Y974_RS17505, Y974_RS20960, Y974_RS06270, Y974_RS05670, Y974_RS20710, WP_004152018.1, Y974_RS04885, Y974_RS04895, WP_004151338.1, WP_002916600.1, WP_002893882.1, Y974_RS17880, Y974_RS09790, WP_002883173.1, WP_002903955.1, WP_004151610.1, Y974_RS09440, WP_071526697.1, Y974_RS20985, Y974_RS17590, Y974_RS09795, WP_002888487.1, Y974_RS06465, Y974_RS00450, Y974_RS06475, WP_002888481.1, WP_002888484.1, Y974_RS06470, Y974_RS22720, Y974_RS15070, Y974_RS20990, Y974_RS09445, WP_004151639.1, Y974_RS17585, Y974_RS07775, Y974_RS15335, Y974_RS20995, Y974_RS21000, Y974_RS11415